Ruminococcus (TobyL98/RP2_gutFBA), a genome-scale metabolic model of Mediterraneibacter gnavus ATCC 29149: subsystems with one or two reactions

Tropane, piperidine and pyridine alkaloid biosynthesis
1. 2-Aminoadipate 6-semialdehyde (AADSACYCL), EC 1.2.1.31, 1.4.1.18
   L-allysine -> Water + proton + 1-piperideine-6-carboxylate  (cytosol)

beta-Alanine metabolism
1. Aminobutyraldehyde dehydrogenase (ABUTD), EC 1.2.1.-, 1.2.1.19, 1.2.1.3
   Water + Nicotinamide adenine dinucleotide + 4-Aminobutanal -> 2 proton + Nicotinamide adenine dinucleotide - reduced + 4-Aminobutanoate  (cytosol)
   Genes: 411470.6.peg.1312 or 411470.6.peg.3340
2. 4-Aminobutyraldehyde:nad[c]+ oxidoreductase (ABUTR)
   Water + Nicotinamide adenine dinucleotide phosphate + 4-Aminobutanal <-> 2 proton + Nicotinamide adenine dinucleotide phosphate - reduced + 4-Aminobutanoate  (cytosol)
   Genes: 411470.6.peg.1312 or 411470.6.peg.3340

Glutathione metabolism
1. alanyl aminopeptidase (cys-gly) (AMPTASECG), EC 3.4.11.1, 3.4.11.2, 3.4.11.23
   Water + L-cysteinylglycine -> Glycine + L-cysteine  (cytosol)
   Genes: 411470.6.peg.1103 or 411470.6.peg.1632 or 411470.6.peg.2676

Ascorbate and aldarate metabolism
1. L-ascorbate 6-phosphate lactonase (ASCBPL), EC 3.1.1, 3.1.1.-
   Water + L-ascorbate-6-phosphate -> proton + 3-keto-L-gulonate-6-phosphate  (cytosol)
   Genes: 411470.6.peg.2218

Nitrogen metabolism
1. carbamate hydro-lyase (CBMTHL2)
   2 proton + Carbamate <-> carbon dioxide + Ammonium  (cytosol)

Cholesterol metabolism
1. dimethylallyltranstransferase (DMATT), EC 2.5.1.1
   Dimethylallyl diphosphate + Isopentenyl diphosphate -> Diphosphate + Geranyl diphosphate  (cytosol)
   Genes: 411470.6.peg.216
2. geranyltranstransferase (GRTT), EC 2.5.1.10
   Isopentenyl diphosphate + Geranyl diphosphate -> Diphosphate + Farnesyl diphosphate  (cytosol)
   Genes: 411470.6.peg.216

tRNA Charging
1. glutamyl-tRNA reductase (GLUTRR), EC 1.2.1.70
   proton + Nicotinamide adenine dinucleotide phosphate - reduced + L-Glutamyl-tRNA(Glu) -> Nicotinamide adenine dinucleotide phosphate + L-Glutamate 1-semialdehyde + tRNA (Glu)  (cytosol)
2. Glutamyl-tRNA synthetase (GLUTRS), EC 6.1.1, 6.1.1.17, 6.1.1.24
   L-glutamate(1-) + ATP + tRNA (Glu) -> AMP + Diphosphate + L-Glutamyl-tRNA(Glu)  (cytosol)
   Genes: 411470.6.peg.1491 and 411470.6.peg.1492

Nucleotide salvage pathway
1. guanine phosphoribosyltransferase (GUAPRT), EC 2.4.2.22, 2.4.2.7, 2.4.2.8
   5-Phospho-alpha-D-ribose 1-diphosphate + Guanine -> Diphosphate + GMP  (cytosol)
   Genes: 411470.6.peg.2672
2. hypoxanthine phosphoribosyltransferase (Hypoxanthine) (HXPRT), EC 2.4.2.8
   Hypoxanthine + 5-Phospho-alpha-D-ribose 1-diphosphate -> Diphosphate + IMP  (cytosol)
   Genes: 411470.6.peg.2672

Miscellaneous
1. carboxylic acid dissociation (H2CO3D)
   Water + carbon dioxide <-> proton + Bicarbonate  (cytosol)

Squalene and cholesterol synthesis
1. isopentenyl-diphosphate D-isomerase (IPDDI), EC 5.3.3.2
   Isopentenyl diphosphate <-> Dimethylallyl diphosphate  (cytosol)
   Genes: 411470.6.peg.1414

Oxidative phosphorylation
1. inorganic diphosphatase (PPA), EC 3.6.1.1
   Water + Diphosphate -> proton + 2 hydrogenphosphate  (cytosol)
   Genes: 411470.6.peg.329

Others
1. RE3351C
   Water + 5-Hydroxyisourate <-> carbon dioxide + (R)-Allantoin  (cytosol)

Selenoamino acid metabolism
1. Selenophosphate synthase (SELNPS), EC 2.7.9.3
   Water + ATP + Selenide -> hydrogenphosphate + AMP + Selenophosphate  (cytosol)
   Genes: 411470.6.peg.3126

ROS detoxification
1. hydrogen peroxide reductase (thioredoxin) (THIORDXi), EC 1.11.1.15, 1.11.1.16
   Reduced thioredoxin + Hydrogen peroxide -> 2 Water + Oxidized thioredoxin  (cytosol)
   Genes: 411470.6.peg.2206

Sulfur metabolism
1. Thioredoxin reductase (EC 1.8.1.9) (TRDRr)
   proton + Nicotinamide adenine dinucleotide phosphate - reduced + Oxidized thioredoxin <-> Nicotinamide adenine dinucleotide phosphate + Reduced thioredoxin  (cytosol)
   Genes: 411470.6.peg.2396 and 411470.6.peg.592